Amino sugar and nucleotide sugar metabolism in Lactobacillus crispatus
Subsystem of Lactobacillus crispatus strain UMNLC11 (Tjmoutinho/Lactobacillus), a genome-scale metabolic model of Lactobacillus crispatus. It holds 12 reactions and 9 genes.
The model file names no subsystems; reactions are grouped by the subsystem or pathway that their identifiers have in BiGG, VMH, KEGG or MetaCyc, so a group may be only a fragment of its pathway.

1. CDP-3,6-dideoxy-D-glucose 2-epimerase, EC 5.1.3.10
   CDPparatose <-> CDPtyvelose  (cytosol)
   Genes: 47770__SBML_DOTLSBML_DOT__peg_._1427

2. N-Acetyl-D-glucosamine-6-phosphate amidohydrolase, EC 3.5.1.25
   H2O + N-Acetyl-D-glucosamine 6-phosphate <-> Acetate + D-Glucosamine phosphate  (cytosol)
   Genes: 47770__SBML_DOTLSBML_DOT__peg_._1

3. D-glucosamine-6-phosphate aminohydrolase (ketol isomerizing), EC 3.5.99.6
   H2O + D-Glucosamine phosphate -> NH3 + D-fructose-6-phosphate  (cytosol)
   Genes: 47770__SBML_DOTLSBML_DOT__peg_._206

4. D-Glucosamine 1-phosphate 1,6-phosphomutase, EC 5.4.2.10
   D-Glucosamine1-phosphate <-> D-Glucosamine phosphate  (cytosol)
   Genes: 47770__SBML_DOTLSBML_DOT__peg_._574

5. UDP-N-acetylmuramate:NADP+ oxidoreductase, EC 1.1.1.158, 1.3.1.98
   NADP + UDP-MurNAc <-> NADPH + H+ + UDP-N-acetylglucosamine enolpyruvate  (cytosol)
   Genes: 47770__SBML_DOTLSBML_DOT__peg_._567

6. Phosphoenolpyruvate:UDP-N-acetyl-D-glucosamine 1-carboxyvinyl-transferase, EC 2.5.1.7
   UDP-N-acetylglucosamine + Phosphoenolpyruvate <-> Phosphate + UDP-N-acetylglucosamine enolpyruvate  (cytosol)
   Genes: 47770__SBML_DOTLSBML_DOT__peg_._1926

7. Acetyl-CoA:D-glucosamine-1-phosphate N-acetyltransferase, EC 2.3.1.157
   Acetyl-CoA + D-Glucosamine1-phosphate -> CoA + H+ + N-Acetyl-D-glucosamine1-phosphate  (cytosol)
   Genes: 47770__SBML_DOTLSBML_DOT__peg_._1916 and 47770__SBML_DOTLSBML_DOT__peg_._1916

8. UTP:N-acetyl-alpha-D-glucosamine-1-phosphate uridylyltransferase, EC 2.7.7.23
   UTP + N-Acetyl-D-glucosamine1-phosphate <-> PPi + UDP-N-acetylglucosamine  (cytosol)
   Genes: 47770__SBML_DOTLSBML_DOT__peg_._1916 and 47770__SBML_DOTLSBML_DOT__peg_._1916

9. UDP-N-acetyl-D-glucosamine 2-epimerase, EC 3.2.1.183, 5.1.3.14
   H2O + UDP-N-acetylglucosamine -> UDP + N-Acetyl-D-mannosamine  (cytosol)
   Genes: 47770__SBML_DOTLSBML_DOT__peg_._1427

10. UDP-N-acetyl-D-glucosamine 4-epimerase, EC 5.1.3.2, 5.1.3.7
   UDP-N-acetylglucosamine <-> UDP-N-acetyl-D-galactosamine  (cytosol)
   Genes: 47770__SBML_DOTLSBML_DOT__peg_._882

11. UDP-N-acetyl-D-glucosamine 2-epimerase, EC 5.1.3.14
   UDP-N-acetylglucosamine <-> UDP-N-acetyl-D-mannosamine  (cytosol)
   Genes: 47770__SBML_DOTLSBML_DOT__peg_._1427

12. ATP:D-galacturonate 1-phosphotransferase, EC 2.7.1.44
   ATP + D-Galacturonate <-> ADP + H+ + D-Galacturonate 1-phosphate  (cytosol)
   Genes: 47770__SBML_DOTLSBML_DOT__peg_._1465